bin35.mdl (vicru93/Community-scale-metabolic-modelling-in-AD): Histidine metabolism
Organism: an organism or community that the file does not name
10 reactions and 40 genes.
The model file names no subsystems; reactions are grouped by the subsystem or pathway that their identifiers have in BiGG, VMH, KEGG or MetaCyc, so a group may be only a fragment of its pathway.

reaction | equation | compartment | EC | gene rule | PMID
rxn02320_c0: 5-Amino-2-oxopentanoate:2-oxoglutarate aminotransferase | 2-Oxoglutarate + L-histidinol-phosphate <=> L-Glutamate + imidazole acetol-phosphate | cytosol | 2.6.1.9 | bin35.fa_assembly.RAST.CDS.333_mRNA and bin35.fa_assembly.RAST.CDS.970_mRNA and bin35.fa_assembly.RAST.CDS.333 and bin35.fa_assembly.RAST.CDS.970 | -
rxn00789_c0: 1-(5-phospho-D-ribosyl)-ATP:diphosphate phospho-alpha-D-ribosyl-transferase | ATP + PRPP => PPi + H+ + Phosphoribosyl-ATP | cytosol | 2.4.2.17 | (bin35.fa_assembly.RAST.CDS.330 and bin35.fa_assembly.RAST.CDS.2752_mRNA and bin35.fa_assembly.RAST.CDS.2752 and bin35.fa_assembly.RAST.CDS.330_mRNA) or (bin35.fa_assembly.RAST.CDS.331 and bin35.fa_assembly.RAST.CDS.972) | -
rxn02834_c0: Phosphoribosyl-ATP pyrophosphohydrolase | H2O + Phosphoribosyl-ATP => PPi + 2 H+ + Phosphoribosyl-AMP | cytosol | 3.6.1.31 | bin35.fa_assembly.RAST.CDS.336 and bin35.fa_assembly.RAST.CDS.337 | -
rxn02835_c0: 1-(5-phospho-D-ribosyl)-AMP 1,6-hydrolase | H2O + Phosphoribosyl-AMP <=> phosphoribosylformiminoaicar-phosphate | cytosol | 3.5.4.19 | bin35.fa_assembly.RAST.CDS.336 and bin35.fa_assembly.RAST.CDS.337 and bin35.fa_assembly.RAST.CDS.966 and bin35.fa_assembly.RAST.CDS.966_mRNA | -
rxn03175_c0: N-(5'-Phospho-D-ribosylformimino)-5-amino-1- (5''-phospho-D-ribosyl)-4-imidazolecarboxamide ketol-isomerase | H+ + phosphoribosylformiminoaicar-phosphate <=> phosphoribulosylformimino-AICAR-phosphate | cytosol | 5.3.1.16 | bin35.fa_assembly.RAST.CDS.968 and bin35.fa_assembly.RAST.CDS.335_mRNA and bin35.fa_assembly.RAST.CDS.968_mRNA and bin35.fa_assembly.RAST.CDS.335 | -
rxn03135_c0: Imidazole-glycerol-3-phosphate synthase | L-Glutamine + phosphoribulosylformimino-AICAR-phosphate => L-Glutamate + 2 H+ + D-erythro-imidazol-glycerol-phosphate + AICAR | cytosol | 4.3.2.10, 4.1.3.-, 2.4.2.- | bin35.fa_assembly.RAST.CDS.820 and bin35.fa_assembly.RAST.CDS.1395 and bin35.fa_assembly.RAST.CDS.820_mRNA and bin35.fa_assembly.RAST.CDS.967 and bin35.fa_assembly.RAST.CDS.1395_mRNA and bin35.fa_assembly.RAST.CDS.821 and bin35.fa_assembly.RAST.CDS.967_mRNA and bin35.fa_assembly.RAST.CDS.1396 and bin35.fa_assembly.RAST.CDS.821_mRNA and bin35.fa_assembly.RAST.CDS.1396_mRNA | -
rxn02473_c0: D-erythro-1-(Imidazol-4-yl)glycerol 3-phosphate hydro-lyase | D-erythro-imidazol-glycerol-phosphate => H2O + imidazole acetol-phosphate | cytosol | 4.2.1.19 | bin35.fa_assembly.RAST.CDS.969_mRNA and bin35.fa_assembly.RAST.CDS.334_mRNA and bin35.fa_assembly.RAST.CDS.334 and bin35.fa_assembly.RAST.CDS.969 | -
rxn02160_c0: L-Histidinol-phosphate phosphohydrolase | H2O + L-histidinol-phosphate => Phosphate + L-Histidinol | cytosol | 3.1.3.15 | bin35.fa_assembly.RAST.CDS.277 and bin35.fa_assembly.RAST.CDS.277_mRNA and bin35.fa_assembly.RAST.CDS.2066_mRNA and bin35.fa_assembly.RAST.CDS.2066 | -
rxn02159_c0: L-Histidinol:NAD+ oxidoreductase | NAD + L-Histidinol <=> NADH + H+ + L-Histidinal | cytosol | 1.1.1.23 | bin35.fa_assembly.RAST.CDS.332_mRNA and bin35.fa_assembly.RAST.CDS.971 and bin35.fa_assembly.RAST.CDS.332 and bin35.fa_assembly.RAST.CDS.971_mRNA | -
rxn00863_c0: L-Histidinal:NAD+ oxidoreductase | H2O + NAD + L-Histidinal => NADH + 2 H+ + L-Histidine | cytosol | 1.1.1.23 | bin35.fa_assembly.RAST.CDS.332_mRNA and bin35.fa_assembly.RAST.CDS.971 and bin35.fa_assembly.RAST.CDS.332 and bin35.fa_assembly.RAST.CDS.971_mRNA | -

Genes: bin35.fa_assembly.RAST.CDS.333_mRNA, bin35.fa_assembly.RAST.CDS.970_mRNA, bin35.fa_assembly.RAST.CDS.333, bin35.fa_assembly.RAST.CDS.970, bin35.fa_assembly.RAST.CDS.330, bin35.fa_assembly.RAST.CDS.2752_mRNA, bin35.fa_assembly.RAST.CDS.2752, bin35.fa_assembly.RAST.CDS.330_mRNA, bin35.fa_assembly.RAST.CDS.331, bin35.fa_assembly.RAST.CDS.972, bin35.fa_assembly.RAST.CDS.277, bin35.fa_assembly.RAST.CDS.277_mRNA, bin35.fa_assembly.RAST.CDS.2066_mRNA, bin35.fa_assembly.RAST.CDS.2066, bin35.fa_assembly.RAST.CDS.332_mRNA, bin35.fa_assembly.RAST.CDS.971, bin35.fa_assembly.RAST.CDS.332, bin35.fa_assembly.RAST.CDS.971_mRNA, bin35.fa_assembly.RAST.CDS.336, bin35.fa_assembly.RAST.CDS.337, bin35.fa_assembly.RAST.CDS.966, bin35.fa_assembly.RAST.CDS.966_mRNA, bin35.fa_assembly.RAST.CDS.968, bin35.fa_assembly.RAST.CDS.335_mRNA, bin35.fa_assembly.RAST.CDS.968_mRNA, bin35.fa_assembly.RAST.CDS.335, bin35.fa_assembly.RAST.CDS.820, bin35.fa_assembly.RAST.CDS.1395, bin35.fa_assembly.RAST.CDS.820_mRNA, bin35.fa_assembly.RAST.CDS.967, bin35.fa_assembly.RAST.CDS.1395_mRNA, bin35.fa_assembly.RAST.CDS.821, bin35.fa_assembly.RAST.CDS.967_mRNA, bin35.fa_assembly.RAST.CDS.1396, bin35.fa_assembly.RAST.CDS.821_mRNA, bin35.fa_assembly.RAST.CDS.1396_mRNA, bin35.fa_assembly.RAST.CDS.969_mRNA, bin35.fa_assembly.RAST.CDS.334_mRNA, bin35.fa_assembly.RAST.CDS.334, bin35.fa_assembly.RAST.CDS.969